Organism: Homo sapiens
Category: Metabolic

## Summary
A triglyceride (TG, triacylglycerol, TAG, or triacylglyceride) is an ester derived from glycerol and three fatty acids. Triglycerides are the main constituents of body fat in humans and other animals, as well as vegetable fat. They are also present in the blood to enable the bidirectional transference of adipose fat and blood glucose from the liver, and are a major component of human skin oils. (Wikipedia) De novo biosynthesis of triglycerides is also known as the phosphatidic acid pathway, and it is mainly associated with the liver and adipose tissue. All membrane-localized enzymes are coloured dark green in the image. First, dihydroxyacetone phosphate (or glycerone phosphate) from glycolysis is used by the cytosolic enzyme glycerol-3-phosphate dehydrogenase [NAD(+)] to synthesize sn-glycerol 3-phosphate. Second, the mitochondrial outer membrane enzyme glycerol-3-phosphate acyltransferase esterifies an acyl-group to the sn-1 position of sn-glycerol 3-phosphate to form 1-acyl-sn-glycerol 3-phosphate (lysophosphatidic acid or LPA). The next three steps are localized to the endoplasmic reticulum membrane. The enzyme 1-acyl-sn-glycerol-3-phosphate acyltransferase converts LPA into phosphatidic acid (1,2-diacyl-sn-glycerol 3-phosphate) by esterifying an acyl-group to the sn-2 position of the glycerol backbone. Next, magnesium-dependent phosphatidate phosphatase catalyzes the conversion of phosphatidic acid into diacylglycerol. Last, the enzyme diacylglycerol O-acyltransferase synthesizes triacylglycerol from diacylglycerol and a fatty acyl-CoA.

## Reactions
1. NADH + Dihydroxyacetone phosphate + Hydrogen Ion => NAD + Glycerol 3-phosphate; enzyme: Glycerol-3-phosphate dehydrogenase [NAD(+)], cytoplasmic (GPD1)
2. Dihomo-gamma-Linolenoyl-CoA + Glycerol 3-phosphate => Coenzyme A + LPA(20:3(8Z,11Z,14Z)/0:0); enzyme: Glycerol-3-phosphate acyltransferase 1, mitochondrial (GPAM)
3. Eicosatetraenoyl-CoA + LPA(20:3(8Z,11Z,14Z)/0:0) => Coenzyme A + PA(20:3(8Z,11Z,14Z)/20:4(8Z,11Z,14Z,17Z)); enzyme: 1-acyl-sn-glycerol-3-phosphate acyltransferase alpha (AGPAT1)
4. Water + PA(20:3(8Z,11Z,14Z)/20:4(8Z,11Z,14Z,17Z)) => DG(20:3(8Z,11Z,14Z)/20:4(8Z,11Z,14Z,17Z)/0:0) + Phosphate; enzyme: Phosphatidate phosphatase LPIN1 (LPIN1)
5. DG(20:3(8Z,11Z,14Z)/20:4(8Z,11Z,14Z,17Z)/0:0) + Osbondoyl-CoA => Coenzyme A + TG(20:3(8Z,11Z,14Z)/20:4(8Z,11Z,14Z,17Z)/22:5(4Z,7Z,10Z,13Z,16Z)); enzyme: Diacylglycerol O-acyltransferase 1 (DGAT1)

## Linked pathways
Glycolysis via Dihydroxyacetone phosphate

## Proteins
Glycerol-3-phosphate acyltransferase 1, mitochondrial (GPAM, Q9HCL2); Glycerol-3-phosphate dehydrogenase [NAD(+)], cytoplasmic (GPD1, P21695); 1-acyl-sn-glycerol-3-phosphate acyltransferase alpha (AGPAT1, Q99943); Diacylglycerol O-acyltransferase 1 (DGAT1, O75907); Phosphatidate phosphatase LPIN1 (LPIN1, Q14693)

## Metabolites
Coenzyme A; DG(20:3(8Z,11Z,14Z)/20:4(8Z,11Z,14Z,17Z)/0:0); Dihomo-gamma-Linolenoyl-CoA; Dihydroxyacetone phosphate; Eicosatetraenoyl-CoA; Glycerol 3-phosphate; Hydrogen Ion; LPA(20:3(8Z,11Z,14Z)/0:0); NAD; NADH; Osbondoyl-CoA; PA(20:3(8Z,11Z,14Z)/20:4(8Z,11Z,14Z,17Z)); Phosphate; TG(20:3(8Z,11Z,14Z)/20:4(8Z,11Z,14Z,17Z)/22:5(4Z,7Z,10Z,13Z,16Z)); Water

## References
PMID 18238778, PMID 21873652, PMID 16214399, PMID 8944226, PMID 24549054, PMID 7772607, PMID 14702039, PMID 17974005

Pathway: De Novo Triacylglycerol Biosynthesis TG(20:3(8Z,11Z,14Z)/20:4(8Z,11Z,14Z,17Z)/22:5(4Z,7Z,10Z,13Z,16Z)) (SMP0035150, PW036052)